One subsystem of SRR9206446.asm1 (Gibbons-Lab/2021_microbiome_course_data), a genome-scale metabolic model of an organism or community that the file does not name: 5 reactions.
The model file names no subsystems; reactions are grouped by the subsystem or pathway that their identifiers have in BiGG, VMH, KEGG or MetaCyc, so a group may be only a fragment of its pathway.

reaction | equation | compartment | EC | gene rule | PMID
Dehydroshikimate dehydratase | 3-Dehydroshikimate -> 3,4-Dihydroxybenzoate + H2O | cytosol | 4.2.1.118 | - | -
Protocatechuate 3 4 dioxygenase | 3,4-Dihydroxybenzoate + O2 -> Cis,cis-Butadiene-1,2,4-tricarboxylate + 2 H+ | cytosol | 1.13.11.3 | - | -
3 carboxy cis cis muconate cycloisomerase | Cis,cis-Butadiene-1,2,4-tricarboxylate + H+ -> 4-Carboxymuconolactone | cytosol | 5.5.1.2 | - | -
3-oxoadipate enol-lactone hydrolase | 5-Oxo-4,5-dihydrofuran-2-acetate + H2O -> 3-Oxoadipate + H+ | cytosol | 3.1.1.24 | - | -
3-oxoadipate CoA-transferase | 3-Oxoadipate + Succinyl-CoA -> 3-Oxoadipyl-CoA + Succinate | cytosol | 2.8.3.6 | - | -

Subsystem: Aromatic Compounds Degradation, B Ketoadipate pathway